A KEGG organism pathway
Organism: Chelativorans sp. BNC1 (Prokaryotes > Bacteria > Alphaproteobacteria > Chelativorans)
The steps and any description are KEGG's general ones. This genome's genes are matched to them by orthology.

[Reactions]
L-Tyrosine <=> 3-(4-Hydroxyphenyl)pyruvate. L-Tyrosine + 2-Oxoglutarate <=> 3-(4-Hydroxyphenyl)pyruvate + L-Glutamate (R00734, EC 2.6.1.1, 2.6.1.9). Catalysed by aspartate aminotransferase: Meso_2107, Meso_3626; histidinol-phosphate aminotransferase: Meso_0933, Meso_3084.
Prephenate => 3-(4-Hydroxyphenyl)pyruvate. Prephenate + NAD+ <=> 3-(4-Hydroxyphenyl)pyruvate + CO2 + NADH + H+ (R01728, EC 1.3.1.12). Catalysed by cyclohexadieny/prephenate dehydrogenase: Meso_3085.

This pathway is Novobiocin biosynthesis - Chelativorans sp. BNC1.
KEGG pathway mes00401
Class: Metabolism > Biosynthesis of other secondary metabolites
